One subsystem of blankName (saracardoso/Metabolic_Models), a genome-scale metabolic model of Homo sapiens: 14 reactions and 4 genes.

- biocytin + H2O → biotin + lysine in the nucleus. MAR07662 (EC 3.5.1.12), encoded by BTD. Closed in the default model.
- biocytin + H2O → biotin + lysine in the extracellular. MAR07663 (EC 3.5.1.12), encoded by BTD. Closed in the default model.
- biocytin + H2O → biotin + lysine in the cytosol. MAR07661 (EC 3.5.1.12), encoded by BTD. Closed in the default model.
- ATP + biotin + H+ → biotinyl-5-AMP + PPi in the cytosol. MAR07668 (EC 6.3.4.9, 6.3.4.10, 6.3.4.11, 6.3.4.15), encoded by HLCS. Closed in the default model.
- apoC-lys + biotinyl-5-AMP → AMP + apoC-lys_btn + H+ in the cytosol. MAR07670 (EC 6.3.4.9, 6.3.4.10, 6.3.4.11, 6.3.4.15), encoded by HLCS. Closed in the default model.
- apoC-lys_btn + H2O → MAM00185c + biocytin in the cytosol. MAR07671 (EC 3.4.-.-), no gene assigned. Closed in the default model.
- MAM00185c + lysine → apoC-lys + H+ + H2O in the cytosol. MAR07669, no gene assigned. Closed in the default model.
- apoC-lys_btn + ATP + HCO3- → ADP + carboxybiotin-carboxyl-carrier + H+ + Pi in the cytosol. MAR07672 (EC 6.3.4.14), encoded by ACACB or ACACA. Closed in the default model.
- acetyl-CoA + carboxybiotin-carboxyl-carrier → apoC-lys_btn + malonyl-CoA in the cytosol. MAR07673 (EC 6.4.1.2), encoded by ACACB or ACACA. Closed in the default model.
- lysine + MAM00185m → H+ + H2O + apoC-lys in the mitochondria. Apocarboxylase Formation, Mitochondrial, no gene assigned. Closed in the default model.
- apoC-lys + biotinyl-5-AMP → AMP + H+ + apoC-lys_btn in the mitochondria. Holocarboxylase Synthestase (Biotin Protein Ligase), Mitochondrial (EC 3.5.1.12), encoded by HLCS. Closed in the default model.
- H2O + apoC-lys_btn → MAM00185m + biocytin in the mitochondria. Proteolysis of ApoC-Lys-Biotin, Mitochondrial, no gene assigned. Closed in the default model.
- H2O + biocytin → lysine + biotin in the mitochondria. Biotinidase (Biotin), Mitochondrial (EC 3.5.1.12), encoded by BTD. PMID 12459313, 15059618. Closed in the default model.
- ATP + H+ + biotin → PPi + biotinyl-5-AMP in the mitochondria. Biotin-[Acetyl Coenzyme A-Carboxylase] Ligase, Mitochondrial (EC 6.3.4.15), encoded by HLCS. PMID 12459313, 7842009. Closed in the default model.

Genes: BTD, HLCS, ACACB, ACACA

Subsystem: Biotin metabolism